1-Acyl-sn-glycero-3-phosphoglycerol (N-C16:1) metabolism (SMP0691953)

Organism: Aquifex aeolicus
Category: Metabolite Pathway / Metabolic
Propagated by homology from SMP0653504

Summary
The metabolism of 1-Acyl-sn-glycero-3-phosphoethanolamine compounds represents a tightly coordinated sequence of biosynthetic and degradative processes that connect lipid metabolism with central carbon pathways such as glycolysis. The pathway typically begins with the formation of glycerol 3-phosphate, generated through the NADPH-dependent reduction of dihydroxyacetone phosphate (DHAP) by glycerol-3-phosphate dehydrogenase, linking the lipid pathway to glycolytic intermediates. This glycerol 3-phosphate then serves as a foundational scaffold for phospholipid biosynthesis. In the first acylation step, glycerol-3-phosphate acyltransferase transfers an acyl group from a corresponding acyl-CoA (such as lauroyl-, myristoyl-, or palmitoyl-CoA) to the sn-1 position, producing a lysophosphatidic acid (LysoPA) species. A second acyl chain, typically unsaturated, is added at the sn-2 position by 1-acylglycerol-3-phosphate O-acyltransferase, forming a fully acylated phosphatidic acid (PA). This PA is then activated by CDP-diglyceride synthetase using cytidine triphosphate (CTP) to yield CDP-diacylglycerol (CDP-DG), a key intermediate in the biosynthesis of phospholipids. Through the action of phosphatidylserine synthase, L-serine is incorporated to form phosphatidylserine (PS), which is subsequently decarboxylated by phosphatidylserine decarboxylase to produce phosphatidylethanolamine (PE). This PE can then undergo N-acylation of its ethanolamine headgroup, catalyzed by phospholipase A1, which transfers an additional acyl group (often saturated) from an acyl-CoA to form 1-Acyl-sn-glycero-3-phosphoethanolamine (N-acyl-PE). At this point, the N-acyl-PE molecule may function as a membrane-associated signaling or structural lipid. However, it can also be routed back into central metabolism. Glycerophosphoryl diester phosphodiesterase hydrolyzes the compound to yield 1-acyl-sn-glycerol 3-phosphate, ethanolamine, and a proton. The liberated ethanolamine is further catabolized by ethanolamine ammonia-lyase, which converts it into acetaldehyde and ammonia. Acetaldehyde is then oxidized by acetaldehyde dehydrogenase in the presence of NAD⁺ and Coenzyme A to form acetyl-CoA, a core metabolic intermediate that feeds directly into the TCA cycle or glycolysis via the acetyl-CoA.